pyrimidine deoxyribonucleotides de novo biosynthesis IV in an organism that the file does not name
Subsystem of halo_metacycmodel_80 (Halo-GEM), a genome-scale metabolic model of an organism that the file does not name. It holds 5 reactions and 5 genes.

- CDP + Red-Thioredoxin -> dCDP + Ox-Thioredoxin + H2O in the system. CDP reductase (EC 1.17.4.1), encoded by g2066.
- ATP + dCDP -> ADP + dCTP in the system. dCDP kinase (EC 2.7.4.6), encoded by g1134 or g2611.
- dUMP + (-)CH2H4folate -> DIHYDROFOLATE-GLU-N + dTMP in the system. dTMP synthase;thymidylate synthase;5,10-methylenetetrahydrofolate:dUMP C-methyltransferase (EC 2.1.1.45), encoded by g0598.
- ATP + dTMP -> ADP + dTDP in the system. thymidylate kinase;dTMP kinase (EC 2.7.4.12, 2.7.4.13, 2.7.4.9), encoded by g0316.
- ATP + dTDP -> ADP + dTTP in the system. dTDP kinase (EC 2.7.4.6), encoded by g1134 or g2611.